One subsystem of AGORA2 Bacillus cereus ISP3191, a genome-scale metabolic model of Bacillus cereus ISP3191, version 2.01: 11 reactions and 9 genes.

1. Myo-Inositol 1-Phosphatase, EC 3.1.3.25
   H2O + 1D-myo-inositol 1-phosphate(2-) => myo-inositol + phosphate  (cytosol)
   Genes: IGW_RS04745

2. inositol 2 dehydrogenase, EC 1.1.1.18
   myo-inositol + NAD+ => 2-Inosose + H+ + NADH  (cytosol)
   Genes: WP_001101686.1

3. 2-Inosose dehydratase, EC 4.2.1.44
   2-Inosose => D-2,3-Diketo 4-deoxy-epi-inositol + H2O  (cytosol)
   Genes: IGW_RS11955

4. D-2,3-Diketo 4-deoxy-epi-inositol dehydratase, EC 3.7.1
   D-2,3-Diketo 4-deoxy-epi-inositol + H2O => 2-deoxy-5-keto-D-gluconic acid + H+  (cytosol)
   Genes: IGW_RS11960

5. 5-deoxy-glucuronate isomerase (EC 5.3.1.-), EC 5.3.1.30
   5-Deoxy glucuronic acid <=> 2-deoxy-5-keto-D-gluconic acid  (cytosol)
   Genes: IGW_RS11945 or WP_000900813.1

6. 2-Deoxy-5-Keto-D-gluconate kinase, EC 2.7.1.92
   ATP + 2-deoxy-5-keto-D-gluconic acid => ADP + 6-phosphonato-5-dehydro-2-deoxy-D-gluconate(3-) + H+  (cytosol)
   Genes: (WP_000900813.1 or IGW_RS11945) and IGW_RS11970

7. 2-Deoxy-5-keto-D-gluconate 6-phosphate aldolase, EC 4.1.2.29
   6-phosphonato-5-dehydro-2-deoxy-D-gluconate(3-) => Dihydroxyacetone phosphate + 3-oxopropanoate  (cytosol)
   Genes: IGW_RS11950

8. D-2,3-Dikety 4-deoxy-epi-inisitol dehydratase, EC 3.7.1.22
   D-2,3-Diketo 4-deoxy-epi-inositol + H2O => 5-Deoxy glucuronic acid + H+  (cytosol)
   Genes: IGW_RS11960

9. Myo-Inositol 3-Phosphatase, EC 3.1.3.25
   H2O + 1D-myo-inositol 3-phosphate(2-) => myo-inositol + phosphate  (cytosol)
   Genes: IGW_RS04745

10. Myo-Inositol 4-Phosphatase, EC 3.1.3.25
   H2O + 1D-myo-inositol 4-phosphate(2-) => myo-inositol + phosphate  (cytosol)
   Genes: IGW_RS04745

11. ATP:1-phosphatidyl-1D-myo-inositol-4-phosphate 5-phosphotransferase
   ATP + 1-phosphatidyl-1D-myo-inositol 4-phosphate(3-) <=> ADP + H+ + phosphatidylinositol 4,5-bisphosphate  (cytosol)
   Genes: WP_000836658.1

Genes: IGW_RS11955, IGW_RS11945, WP_000900813.1, IGW_RS11970, IGW_RS11950, IGW_RS11960, WP_001101686.1, IGW_RS04745, WP_000836658.1

Subsystem: Inositol phosphate metabolism